Biosynthesis of cofactors - Coprobacter fastidiosus
KEGG pathway cfas01240
Organism: Coprobacter fastidiosus (Prokaryotes > Bacteria > Bacteroidota > Coprobacter)
Derived from the reference map by orthology, which does not show that the pathway is active here.
Class: Pathway map

Tetrahydrofolate biosynthesis, GTP => THF (module M00126, complete in this genome):
(1) GTP => Formamidopyrimidine nucleoside triphosphate. GTP + H2O <=> Formamidopyrimidine nucleoside triphosphate (R00428, EC 3.5.4.16). Catalysed by GTP cyclohydrolase IA: folE (Cfast33896_26260).
(2) Formamidopyrimidine nucleoside triphosphate => 2,5-Diaminopyrimidine nucleoside triphosphate. Formamidopyrimidine nucleoside triphosphate + H2O <=> 2,5-Diaminopyrimidine nucleoside triphosphate + Formate (R05046, EC 3.5.4.16). Catalysed by GTP cyclohydrolase IA: folE.
(3) 2,5-Diaminopyrimidine nucleoside triphosphate <=> 2,5-Diamino-6-(5'-triphosphoryl-3',4'-trihydroxy-2'-oxopentyl)-amino-4-oxopyrimidine (R05048, EC 3.5.4.16). Catalysed by GTP cyclohydrolase IA: folE.
(4) 2,5-Diamino-6-(5'-triphosphoryl-3',4'-trihydroxy-2'-oxopentyl)-amino-4-oxopyrimidine => 7,8-Dihydroneopterin 3'-triphosphate. 7,8-Dihydroneopterin 3'-triphosphate + H2O <=> 2,5-Diamino-6-(5'-triphosphoryl-3',4'-trihydroxy-2'-oxopentyl)-amino-4-oxopyrimidine (R04639, EC 3.5.4.16). Catalysed by GTP cyclohydrolase IA: folE.
(5) 7,8-Dihydroneopterin 3'-triphosphate => Dihydroneopterin phosphate. Reaction R04638. No gene is listed for this step.
(6) Dihydroneopterin phosphate => 7,8-Dihydroneopterin. Reaction R04621. No gene is listed for this step.
* Alternative to steps 5-6: 7,8-Dihydroneopterin 3'-triphosphate => 7,8-Dihydroneopterin. 7,8-Dihydroneopterin 3'-triphosphate + 3 H2O <=> 7,8-Dihydroneopterin + 3 Orthophosphate (R04620, EC 3.1.3.1). Catalysed by alkaline phosphatase: Cfast33896_11210.
(7) 7,8-Dihydroneopterin => 6-(Hydroxymethyl)-7,8-dihydropterin. 7,8-Dihydroneopterin <=> Glycolaldehyde + 6-(Hydroxymethyl)-7,8-dihydropterin (R03504, EC 4.1.2.25). Catalysed by 7,8-dihydroneopterin aldolase/epimerase/oxygenase: folB (Cfast33896_11330).
(8) 6-(Hydroxymethyl)-7,8-dihydropterin => 6-Hydroxymethyl-7,8-dihydropterin diphosphate. ATP + 6-(Hydroxymethyl)-7,8-dihydropterin <=> AMP + 6-Hydroxymethyl-7,8-dihydropterin diphosphate (R03503, EC 2.7.6.3). Catalysed by 2-amino-4-hydroxy-6-hydroxymethyldihydropteridine diphosphokinase: folK (Cfast33896_17590), Cfast33896_26010.
(9) From the product of step 7: 6-(Hydroxymethyl)-7,8-dihydropterin => Dihydropteroate. 6-(Hydroxymethyl)-7,8-dihydropterin + 4-Aminobenzoate <=> Dihydropteroate + H2O (R03066, EC 2.5.1.15). Catalysed by dihydropteroate synthase: folP (Cfast33896_20310).
(10) From the product of step 8: 6-Hydroxymethyl-7,8-dihydropterin diphosphate => Dihydropteroate. 6-Hydroxymethyl-7,8-dihydropterin diphosphate + 4-Aminobenzoate <=> Diphosphate + Dihydropteroate (R03067, EC 2.5.1.15). Catalysed by dihydropteroate synthase: folP.
(11) Dihydropteroate => Dihydrofolate. ATP + Dihydropteroate + L-Glutamate <=> ADP + Orthophosphate + Dihydrofolate (R02237, EC 6.3.2.12, 6.3.2.17). Catalysed by dihydrofolate synthase / folylpolyglutamate synthase: Cfast33896_07330.
(12) Dihydrofolate <=> Tetrahydrofolate. Tetrahydrofolate + NAD+ <=> Dihydrofolate + NADH + H+ (R00936, EC 1.5.1.3). Catalysed by dihydrofolate reductase: Cfast33896_23560. Alternatively: Tetrahydrofolate + NADP+ <=> Dihydrofolate + NADPH + H+ (R00939, EC 1.5.1.3). Catalysed by dihydrofolate reductase: Cfast33896_23560.

De novo pyrimidine biosynthesis, glutamine (+ PRPP) => UMP (module M00051, complete in this genome):
(1) L-Glutamine => Carbamoyl phosphate. 2 ATP + L-Glutamine + HCO3- + H2O <=> 2 ADP + Orthophosphate + L-Glutamate + Carbamoyl phosphate (R00575, EC 6.3.5.5). Catalysed by carbamoyl-phosphate synthase large subunit: carB_1 (Cfast33896_23420), carB_2 (Cfast33896_25630); carbamoyl-phosphate synthase small subunit: carA (Cfast33896_25640).
(2) Carbamoyl phosphate => N-Carbamoyl-L-aspartate. Carbamoyl phosphate + L-Aspartate <=> Orthophosphate + N-Carbamoyl-L-aspartate (R01397, EC 2.1.3.2). Catalysed by aspartate carbamoyltransferase catalytic subunit: pyrB (Cfast33896_10330); aspartate carbamoyltransferase regulatory subunit: pyrI (Cfast33896_10340).
(3) N-Carbamoyl-L-aspartate => (S)-Dihydroorotate. (S)-Dihydroorotate + H2O <=> N-Carbamoyl-L-aspartate (R01993, EC 3.5.2.3). Catalysed by dihydroorotase: Cfast33896_26090.
(4) (S)-Dihydroorotate => Orotate. (S)-Dihydroorotate + Fumarate <=> Orotate + Succinate (R01867, EC 1.3.98.1). Catalysed by dihydroorotate dehydrogenase (fumarate): Cfast33896_11980. Alternatively: (S)-Dihydroorotate + NAD+ <=> Orotate + H+ + NADH (R01869, EC 1.3.1.14). Catalysed by dihydroorotate dehydrogenase electron transfer subunit: Cfast33896_04280; dihydroorotate dehydrogenase (NAD+) catalytic subunit: Cfast33896_04270.
(5) Orotate + 5-Phospho-alpha-D-ribose 1-diphosphate => Orotidine 5'-phosphate. Orotidine 5'-phosphate + Diphosphate <=> Orotate + 5-Phospho-alpha-D-ribose 1-diphosphate (R01870, EC 2.4.2.10). Catalysed by orotate phosphoribosyltransferase: pyrE (Cfast33896_15310).
(6) Orotidine 5'-phosphate => UMP. Orotidine 5'-phosphate <=> UMP + CO2 (R00965, EC 4.1.1.23). Catalysed by orotidine-5'-phosphate decarboxylase: pyrF (Cfast33896_04520).

NAD biosynthesis, aspartate => quinolinate => NAD (module M00115, complete in this genome):
(1) L-Aspartate => Iminoaspartate. L-Aspartate + Oxygen <=> Iminoaspartate + Hydrogen peroxide (R00481, EC 1.4.3.16). Catalysed by L-aspartate oxidase: nadB (Cfast33896_17750).
(2) Iminoaspartate => Quinolinate. Quinolinate + 2 H2O + Orthophosphate <=> Iminoaspartate + Glycerone phosphate (R04292, EC 2.5.1.72). Catalysed by quinolinate synthase: nadA (Cfast33896_17830).
(3) Quinolinate => Nicotinate D-ribonucleotide. Nicotinate D-ribonucleotide + Diphosphate + CO2 <=> Quinolinate + 5-Phospho-alpha-D-ribose 1-diphosphate (R03348, EC 2.4.2.19). Catalysed by nicotinate-nucleotide pyrophosphorylase (carboxylating): nadC (Cfast33896_08320).
(4) Nicotinate D-ribonucleotide => Deamino-NAD+. ATP + Nicotinate D-ribonucleotide <=> Diphosphate + Deamino-NAD+ (R03005, EC 2.7.7.18). Catalysed by nicotinate-nucleotide adenylyltransferase: nadD (Cfast33896_01810).
(5) Deamino-NAD+ => NAD+. ATP + Deamino-NAD+ + L-Glutamine + H2O <=> AMP + Diphosphate + NAD+ + L-Glutamate (R00257, EC 6.3.5.1). Catalysed by NAD+ synthase (glutamine-hydrolysing): Cfast33896_03470.

Coenzyme A biosynthesis, pantothenate => CoA (module M00120, complete in this genome):
(1) Pantothenate => D-4'-Phosphopantothenate. ATP + Pantothenate <=> ADP + D-4'-Phosphopantothenate (R03018, EC 2.7.1.33). Catalysed by type III pantothenate kinase: Cfast33896_25260.
(2) D-4'-Phosphopantothenate => (R)-4'-Phosphopantothenoyl-L-cysteine. CTP + D-4'-Phosphopantothenate + L-Cysteine <=> CMP + Diphosphate + (R)-4'-Phosphopantothenoyl-L-cysteine (R04231, EC 6.3.2.5). Catalysed by phosphopantothenoylcysteine decarboxylase / phosphopantothenate---cysteine ligase: coaBC (Cfast33896_08260).
(3) (R)-4'-Phosphopantothenoyl-L-cysteine => Pantetheine 4'-phosphate. (R)-4'-Phosphopantothenoyl-L-cysteine <=> Pantetheine 4'-phosphate + CO2 (R03269, EC 4.1.1.36). Catalysed by phosphopantothenoylcysteine decarboxylase / phosphopantothenate---cysteine ligase: coaBC.
(4) Pantetheine 4'-phosphate => Dephospho-CoA. ATP + Pantetheine 4'-phosphate <=> Diphosphate + Dephospho-CoA (R03035, EC 2.7.7.3). Catalysed by pantetheine-phosphate adenylyltransferase: coaD (Cfast33896_18680).
(5) Dephospho-CoA => CoA. ATP + Dephospho-CoA <=> ADP + CoA (R00130, EC 2.7.1.24). Catalysed by dephospho-CoA kinase: coaE (Cfast33896_05180).

Biotin biosynthesis, pimeloyl-ACP/CoA => biotin (module M00123, complete in this genome):
(1) Pimeloyl-[acyl-carrier protein] => 8-Amino-7-oxononanoate. Pimeloyl-[acyl-carrier protein] + L-Alanine <=> 8-Amino-7-oxononanoate + Acyl-carrier protein + CO2 (R10124, EC 2.3.1.47). Catalysed by 8-amino-7-oxononanoate synthase: Cfast33896_03880, Cfast33896_25430.
(2) New starting compound: Pimeloyl-CoA => 8-Amino-7-oxononanoate. Pimeloyl-CoA + L-Alanine <=> 8-Amino-7-oxononanoate + CoA + CO2 (R03210, EC 2.3.1.47). Catalysed by 8-amino-7-oxononanoate synthase: Cfast33896_03880, Cfast33896_25430.
(3) 8-Amino-7-oxononanoate => 7,8-Diaminononanoate. S-Adenosyl-L-methionine + 8-Amino-7-oxononanoate <=> S-Adenosyl-4-methylthio-2-oxobutanoate + 7,8-Diaminononanoate (R03231, EC 2.6.1.62). Catalysed by adenosylmethionine---8-amino-7-oxononanoate aminotransferase: Cfast33896_03890.
(4) 7,8-Diaminononanoate => Dethiobiotin. ATP + 7,8-Diaminononanoate + CO2 <=> ADP + Orthophosphate + Dethiobiotin (R03182, EC 6.3.3.3). Catalysed by dethiobiotin synthetase: bioD (Cfast33896_03850).
(5) Dethiobiotin => Biotin. Dethiobiotin + Sulfur donor + 2 S-Adenosyl-L-methionine + 2 e- + 2 H+ <=> Biotin + 2 L-Methionine + 2 5'-Deoxyadenosine (R01078, EC 2.8.1.6). Catalysed by biotin synthase: Cfast33896_03900.

Riboflavin biosynthesis, plants and bacteria, GTP => riboflavin/FMN/FAD (module M00125, partly present):
(1) GTP => 2,5-Diamino-6-(5-phospho-D-ribosylamino)pyrimidin-4(3H)-one. GTP + 4 H2O <=> Formate + 2,5-Diamino-6-(5-phospho-D-ribosylamino)pyrimidin-4(3H)-one + 2 Orthophosphate (R00425, EC 3.5.4.25). Catalysed by 3,4-dihydroxy 2-butanone 4-phosphate synthase / GTP cyclohydrolase II: Cfast33896_22600.
(2) 2,5-Diamino-6-(5-phospho-D-ribosylamino)pyrimidin-4(3H)-one => 5-Amino-6-(5'-phosphoribosylamino)uracil. 2,5-Diamino-6-(5-phospho-D-ribosylamino)pyrimidin-4(3H)-one + H2O <=> 5-Amino-6-(5'-phosphoribosylamino)uracil + Ammonia (R03459, EC 3.5.4.26). Catalysed by diaminohydroxyphosphoribosylaminopyrimidine deaminase / 5-amino-6-(5-phosphoribosylamino)uracil reductase: ribD (Cfast33896_15270).
(3) 5-Amino-6-(5'-phosphoribosylamino)uracil => 5-Amino-6-(5'-phospho-D-ribitylamino)uracil. 5-Amino-6-(5'-phospho-D-ribitylamino)uracil + NADP+ <=> 5-Amino-6-(5'-phosphoribosylamino)uracil + NADPH + H+ (R03458, EC 1.1.1.193). Catalysed by diaminohydroxyphosphoribosylaminopyrimidine deaminase / 5-amino-6-(5-phosphoribosylamino)uracil reductase: ribD.
(4) 5-Amino-6-(5'-phospho-D-ribitylamino)uracil => 5-Amino-6-(1-D-ribitylamino)uracil. Reaction R07280. No gene is listed for this step.
(5) New starting compound: D-Ribulose 5-phosphate => L-3,4-Dihydroxybutan-2-one 4-phosphate. D-Ribulose 5-phosphate <=> L-3,4-Dihydroxybutan-2-one 4-phosphate + Formate (R07281, EC 4.1.99.12). Catalysed by 3,4-dihydroxy 2-butanone 4-phosphate synthase / GTP cyclohydrolase II: Cfast33896_22600.
(6) 5-Amino-6-(1-D-ribitylamino)uracil + L-3,4-Dihydroxybutan-2-one 4-phosphate => 6,7-Dimethyl-8-(D-ribityl)lumazine. 5-Amino-6-(1-D-ribitylamino)uracil + L-3,4-Dihydroxybutan-2-one 4-phosphate <=> 6,7-Dimethyl-8-(D-ribityl)lumazine + 2 H2O + Orthophosphate (R04457, EC 2.5.1.78). Catalysed by 6,7-dimethyl-8-ribityllumazine synthase: ribH (Cfast33896_15630).
(7) 6,7-Dimethyl-8-(D-ribityl)lumazine => Riboflavin. 2 6,7-Dimethyl-8-(D-ribityl)lumazine <=> Riboflavin + 5-Amino-6-(1-D-ribitylamino)uracil (R00066, EC 2.5.1.9). Catalysed by riboflavin synthase: Cfast33896_24800.
(8) Riboflavin => FMN. ATP + Riboflavin <=> ADP + FMN (R00549, EC 2.7.1.26). Catalysed by riboflavin kinase / FMN adenylyltransferase: Cfast33896_16030.
(9) FMN => FAD. ATP + FMN <=> Diphosphate + FAD (R00161, EC 2.7.7.2). Catalysed by riboflavin kinase / FMN adenylyltransferase: Cfast33896_16030.

Pimeloyl-ACP biosynthesis, BioC-BioH pathway, malonyl-ACP => pimeloyl-ACP (module M00572, partly present):
(1) Malonyl-[acyl-carrier protein] => Malonyl-[acp] methyl ester. S-Adenosyl-L-methionine + Malonyl-[acyl-carrier protein] <=> S-Adenosyl-L-homocysteine + Malonyl-[acp] methyl ester (R09543, EC 2.1.1.197). Catalysed by malonyl-CoA O-methyltransferase: bioC (Cfast33896_03860).
(2) Malonyl-[acp] methyl ester => 3-Ketoglutaryl-[acp] methyl ester. Malonyl-[acp] methyl ester + Malonyl-[acyl-carrier protein] <=> 3-Ketoglutaryl-[acp] methyl ester + CO2 + Acyl-carrier protein (R10115, EC 2.3.1.179). Catalysed by 3-oxoacyl-[acyl-carrier-protein] synthase II: fabF (Cfast33896_16880).
(3) 3-Ketoglutaryl-[acp] methyl ester => 3-Hydroxyglutaryl-[acp] methyl ester. 3-Ketoglutaryl-[acp] methyl ester + NADPH + H+ <=> 3-Hydroxyglutaryl-[acp] methyl ester + NADP+ (R10116, EC 1.1.1.100). Catalysed by 3-oxoacyl-[acyl-carrier protein] reductase: fabG (Cfast33896_02210).
(4) 3-Hydroxyglutaryl-[acp] methyl ester => Enoylglutaryl-[acp] methyl ester. Reaction R10117. No gene is listed for this step.
(5) Enoylglutaryl-[acp] methyl ester => Glutaryl-[acp] methyl ester. Enoylglutaryl-[acp] methyl ester + NADPH + H+ <=> Glutaryl-[acp] methyl ester + NADP+ (R10118, EC 1.3.1.10). Catalysed by enoyl-[acyl-carrier protein] reductase I: Cfast33896_12520.
(6) Glutaryl-[acp] methyl ester => 3-Ketopimeloyl-[acp] methyl ester. Glutaryl-[acp] methyl ester + Malonyl-[acyl-carrier protein] <=> 3-Ketopimeloyl-[acp] methyl ester + CO2 + Acyl-carrier protein (R10119, EC 2.3.1.179). Catalysed by 3-oxoacyl-[acyl-carrier-protein] synthase II: fabF.
(7) 3-Ketopimeloyl-[acp] methyl ester => 3-Hydroxypimeloyl-[acp] methyl ester. 3-Ketopimeloyl-[acp] methyl ester + NADPH + H+ <=> 3-Hydroxypimeloyl-[acp] methyl ester + NADP+ (R10120, EC 1.1.1.100). Catalysed by 3-oxoacyl-[acyl-carrier protein] reductase: fabG.
(8) 3-Hydroxypimeloyl-[acp] methyl ester => Enoylpimeloyl-[acp] methyl ester. Reaction R10121. No gene is listed for this step.
(9) Enoylpimeloyl-[acp] methyl ester => Pimeloyl-[acyl-carrier protein] methyl ester. Enoylpimeloyl-[acp] methyl ester + NADPH + H+ <=> Pimeloyl-[acyl-carrier protein] methyl ester + NADP+ (R10122, EC 1.3.1.10). Catalysed by enoyl-[acyl-carrier protein] reductase I: Cfast33896_12520.
(10) Pimeloyl-[acyl-carrier protein] methyl ester => Pimeloyl-[acyl-carrier protein]. Pimeloyl-[acyl-carrier protein] methyl ester + H2O <=> Pimeloyl-[acyl-carrier protein] + Methanol (R09725, EC 3.1.1.85). Catalysed by pimeloyl-[acyl-carrier protein] methyl ester esterase: Cfast33896_03870.

Thiamine biosynthesis, prokaryotes, AIR (+ DXP/tyrosine) => TMP/TPP (module M00127, partly present):
(1) Sulfur-carrier protein => Adenylyl-[sulfur-carrier protein]. Reaction R07459. No gene is listed for this step.
(2) Adenylyl-[sulfur-carrier protein] => Thiocarboxy-[sulfur-carrier protein]. Reaction R07461. No gene is listed for this step.
(3) New starting compound: L-Tyrosine => Iminoglycine. L-Tyrosine + S-Adenosyl-L-methionine + Reduced acceptor <=> Iminoglycine + 4-Cresol + 5'-Deoxyadenosine + L-Methionine + Acceptor (R10246, EC 4.1.99.19). Catalysed by 2-iminoacetate synthase: thiH (Cfast33896_08170).
(4) 1-Deoxy-D-xylulose 5-phosphate + Iminoglycine + Thiocarboxy-[sulfur-carrier protein] => 2-[(2R,5Z)-2-Carboxy-4-methylthiazol-5(2H)-ylidene]ethyl phosphate. 1-Deoxy-D-xylulose 5-phosphate + Iminoglycine + Thiocarboxy-[sulfur-carrier protein] <=> 2-[(2R,5Z)-2-Carboxy-4-methylthiazol-5(2H)-ylidene]ethyl phosphate + Sulfur-carrier protein + 2 H2O (R10247, EC 2.8.1.10). Catalysed by thiazole synthase: Cfast33896_08140.
(5) 2-[(2R,5Z)-2-Carboxy-4-methylthiazol-5(2H)-ylidene]ethyl phosphate => 2-(2-Carboxy-4-methylthiazol-5-yl)ethyl phosphate. Reaction R09977. No gene is listed for this step.
(6) New starting compound: Aminoimidazole ribotide => 4-Amino-2-methyl-5-(phosphooxymethyl)pyrimidine. Aminoimidazole ribotide + S-Adenosyl-L-methionine <=> 4-Amino-2-methyl-5-(phosphooxymethyl)pyrimidine + 5'-Deoxyadenosine + L-Methionine + Formate + CO (R03472, EC 4.1.99.17). Catalysed by phosphomethylpyrimidine synthase: thiC (Cfast33896_08150).
(7) 4-Amino-2-methyl-5-(phosphooxymethyl)pyrimidine => 4-Amino-5-hydroxymethyl-2-methylpyrimidine diphosphate. ATP + 4-Amino-2-methyl-5-(phosphooxymethyl)pyrimidine <=> ADP + 4-Amino-5-hydroxymethyl-2-methylpyrimidine diphosphate (R04509, EC 2.7.4.7). Catalysed by hydroxymethylpyrimidine/phosphomethylpyrimidine kinase: thiD (Cfast33896_08100).
(8) 4-Amino-5-hydroxymethyl-2-methylpyrimidine diphosphate + 2-(2-Carboxy-4-methylthiazol-5-yl)ethyl phosphate => Thiamin monophosphate. 4-Amino-5-hydroxymethyl-2-methylpyrimidine diphosphate + 2-(2-Carboxy-4-methylthiazol-5-yl)ethyl phosphate <=> Thiamin monophosphate + Diphosphate + CO2 (R10712, EC 2.5.1.3). Catalysed by thiamine-phosphate pyrophosphorylase: Cfast33896_08120, Cfast33896_08130.
(9) Thiamin monophosphate => Thiamin diphosphate. ATP + Thiamin monophosphate <=> ADP + Thiamin diphosphate (R00617, EC 2.7.4.16). Catalysed by thiamine-monophosphate kinase: thiL (Cfast33896_08380).

Menaquinone biosynthesis, chorismate (+ polyprenyl-PP) => menaquinol (module M00116, partly present):
(1) Chorismate <=> Isochorismate. Reaction R01717. No gene is listed for this step.
(2) Isochorismate => 2-Succinyl-5-enolpyruvyl-6-hydroxy-3-cyclohexene-1-carboxylate. Isochorismate + 2-Oxoglutarate <=> 2-Succinyl-5-enolpyruvyl-6-hydroxy-3-cyclohexene-1-carboxylate + CO2 (R08165, EC 2.2.1.9). Catalysed by 2-succinyl-5-enolpyruvyl-6-hydroxy-3-cyclohexene-1-carboxylate synthase: menD (Cfast33896_10010).
(3) 2-Succinyl-5-enolpyruvyl-6-hydroxy-3-cyclohexene-1-carboxylate => (1R,6R)-6-Hydroxy-2-succinylcyclohexa-2,4-diene-1-carboxylate. Reaction R08166. No gene is listed for this step.
(4) (1R,6R)-6-Hydroxy-2-succinylcyclohexa-2,4-diene-1-carboxylate => 2-Succinylbenzoate. Reaction R04031. No gene is listed for this step.
(5) 2-Succinylbenzoate => 2-Succinylbenzoyl-CoA. ATP + 2-Succinylbenzoate + CoA <=> AMP + Diphosphate + 2-Succinylbenzoyl-CoA (R04030, EC 6.2.1.26). Catalysed by o-succinylbenzoate---CoA ligase: Cfast33896_09980.
(6) 2-Succinylbenzoyl-CoA => 1,4-Dihydroxy-2-naphthoyl-CoA. 2-Succinylbenzoyl-CoA <=> 1,4-Dihydroxy-2-naphthoyl-CoA + H2O (R07263, EC 4.1.3.36). Catalysed by naphthoate synthase: menB (Cfast33896_10000).
(7) 1,4-Dihydroxy-2-naphthoyl-CoA => 1,4-Dihydroxy-2-naphthoate. Reaction R07262. No gene is listed for this step.
(8) 1,4-Dihydroxy-2-naphthoate + all-trans-Polyprenyl diphosphate => Demethylmenaquinol. all-trans-Polyprenyl diphosphate + 1,4-Dihydroxy-2-naphthoate <=> Demethylmenaquinol + Diphosphate + CO2 (R10757, EC 2.5.1.74). Catalysed by 1,4-dihydroxy-2-naphthoate polyprenyltransferase: Cfast33896_24780.
(9) Demethylmenaquinol => Menaquinol. Demethylmenaquinol + S-Adenosyl-L-methionine <=> Menaquinol + S-Adenosyl-L-homocysteine (R09736, EC 2.1.1.163). Catalysed by demethylmenaquinone methyltransferase / 2-methoxy-6-polyprenyl-1,4-benzoquinol methylase: ubiE (Cfast33896_11560).

Pantothenate biosynthesis, valine/L-aspartate => pantothenate (module M00119, partly present):
(1) L-Valine <=> 3-Methyl-2-oxobutanoic acid. L-Valine + 2-Oxoglutarate <=> 3-Methyl-2-oxobutanoic acid + L-Glutamate (R01214, EC 2.6.1.42). Catalysed by branched-chain amino acid aminotransferase: Cfast33896_23810.
(2) 3-Methyl-2-oxobutanoic acid => 2-Dehydropantoate. 5,10-Methylenetetrahydrofolate + 3-Methyl-2-oxobutanoic acid + H2O <=> Tetrahydrofolate + 2-Dehydropantoate (R01226, EC 2.1.2.11). Catalysed by 3-methyl-2-oxobutanoate hydroxymethyltransferase: panB (Cfast33896_19770).
(3) 2-Dehydropantoate => (R)-Pantoate. Reaction R02472. No gene is listed for this step.
(4) New starting compound: L-Aspartate => beta-Alanine. L-Aspartate <=> beta-Alanine + CO2 (R00489, EC 4.1.1.11). Catalysed by aspartate 1-decarboxylase: Cfast33896_08800.
(5) (R)-Pantoate + beta-Alanine => Pantothenate. ATP + (R)-Pantoate + beta-Alanine <=> AMP + Diphosphate + Pantothenate (R02473, EC 6.3.2.1). Catalysed by pantoate--beta-alanine ligase: panC (Cfast33896_08810).

Adenine ribonucleotide biosynthesis, IMP => ADP,ATP (module M00049, partly present):
(1) IMP => N6-(1,2-Dicarboxyethyl)-AMP. GTP + IMP + L-Aspartate <=> GDP + Orthophosphate + N6-(1,2-Dicarboxyethyl)-AMP (R01135, EC 6.3.4.4). Catalysed by adenylosuccinate synthase: Cfast33896_00060.
(2) N6-(1,2-Dicarboxyethyl)-AMP => AMP. N6-(1,2-Dicarboxyethyl)-AMP <=> Fumarate + AMP (R01083, EC 4.3.2.2). Catalysed by adenylosuccinate lyase: purB (Cfast33896_20390).
(3) AMP => ADP. ATP + AMP <=> 2 ADP (R00127, EC 2.7.4.3). Catalysed by adenylate kinase: Cfast33896_13400.
(4) ADP => ATP. Reaction R00331. No gene is listed for this step.

Pyrimidine ribonucleotide biosynthesis, UMP => UDP/UTP,CDP/CTP (module M00052, partly present):
(1) UMP <=> UDP. ATP + UMP <=> ADP + UDP (R00158, EC 2.7.4.22). Catalysed by uridylate kinase: pyrH (Cfast33896_23650).
(2) UDP <=> UTP. Reaction R00156. No gene is listed for this step.
(3) UTP => CTP. ATP + UTP + Ammonia <=> ADP + Orthophosphate + CTP (R00571, EC 6.3.4.2). Catalysed by CTP synthase: Cfast33896_25710. Alternatively: ATP + UTP + L-Glutamine + H2O <=> ADP + Orthophosphate + CTP + L-Glutamate (R00573, EC 6.3.4.2). Catalysed by CTP synthase: Cfast33896_25710.
(4) CTP <=> CDP. Reaction R00570. No gene is listed for this step.

C1-unit interconversion, prokaryotes (module M00140, partly present):
(1) Tetrahydrofolate => 5,10-Methylenetetrahydrofolate. 5,10-Methylenetetrahydrofolate + Glycine + H2O <=> Tetrahydrofolate + L-Serine (R00945, EC 2.1.2.1). Catalysed by glycine hydroxymethyltransferase: Cfast33896_10370.
(2) 5,10-Methylenetetrahydrofolate <=> 5,10-Methenyltetrahydrofolate. 5,10-Methylenetetrahydrofolate + NADP+ <=> 5,10-Methenyltetrahydrofolate + NADPH (R01220, EC 1.5.1.5). Catalysed by methylenetetrahydrofolate dehydrogenase (NADP+) / methenyltetrahydrofolate cyclohydrolase: folD (Cfast33896_08770).
(3) 5,10-Methenyltetrahydrofolate <=> 10-Formyltetrahydrofolate. 5,10-Methenyltetrahydrofolate + H2O <=> 10-Formyltetrahydrofolate + H+ (R01655, EC 3.5.4.9). Catalysed by methylenetetrahydrofolate dehydrogenase (NADP+) / methenyltetrahydrofolate cyclohydrolase: folD.
(4) 10-Formyltetrahydrofolate => Tetrahydrofolate. Reaction R00943. No gene is listed for this step.

Further reactions:
* L-Glutamate => L-Glutamyl-tRNA(Glu). tRNA(Glu) + L-Glutamate + ATP <=> L-Glutamyl-tRNA(Glu) + Diphosphate + AMP (R05578, EC 6.1.1.17). Catalysed by glutamyl-tRNA synthetase: gltX (Cfast33896_14980).
* Hydroxymethylbilane => Uroporphyrinogen III. Hydroxymethylbilane <=> Uroporphyrinogen III + H2O (R03165, EC 4.2.1.75). Catalysed by uroporphyrinogen-III synthase: Cfast33896_18220.
* 2-Methoxy-6-all-trans-polyprenyl-1,4-benzoquinol => 5-Methoxy-2-methyl-3-(all-trans-polyprenyl)benzene-1,4-diol. S-Adenosyl-L-methionine + 2-Methoxy-6-all-trans-polyprenyl-1,4-benzoquinol <=> S-Adenosyl-L-homocysteine + 5-Methoxy-2-methyl-3-(all-trans-polyprenyl)benzene-1,4-diol (R09737, EC 2.1.1.201). Catalysed by demethylmenaquinone methyltransferase / 2-methoxy-6-polyprenyl-1,4-benzoquinol methylase: ubiE.
* Cob(II)yrinate a,c diamide => Adenosyl cobyrinate a,c diamide. 2 ATP + 2 Cob(II)yrinate a,c diamide + [Reduced NADPH---hemoprotein reductase] <=> 2 Triphosphate + 2 Adenosyl cobyrinate a,c diamide + [Oxidized NADPH---hemoprotein reductase] (R12184, EC 2.5.1.17). Catalysed by cob(I)alamin adenosyltransferase: Cfast33896_16400.
* D-Fructose 6-phosphate => D-Mannose 6-phosphate. D-Mannose 6-phosphate <=> D-Fructose 6-phosphate (R00772, EC 5.3.1.8). Catalysed by mannose-6-phosphate isomerase: Cfast33896_03770.
* UDP-glucose => UDP-glucuronate. UDP-glucose + H2O + 2 NAD+ <=> UDP-glucuronate + 2 NADH + 2 H+ (R00286, EC 1.1.1.22). Catalysed by UDPglucose 6-dehydrogenase: Cfast33896_00650.
* 4-Phospho-D-erythronate <=> 2-Oxo-3-hydroxy-4-phosphobutanoate. 4-Phospho-D-erythronate + NAD+ <=> 2-Oxo-3-hydroxy-4-phosphobutanoate + NADH + H+ (R04210, EC 1.1.1.290). Catalysed by erythronate-4-phosphate dehydrogenase: pdxB (Cfast33896_16850).
* 2-Oxo-3-hydroxy-4-phosphobutanoate <=> O-Phospho-4-hydroxy-L-threonine. O-Phospho-4-hydroxy-L-threonine + 2-Oxoglutarate <=> 2-Oxo-3-hydroxy-4-phosphobutanoate + L-Glutamate (R05085, EC 2.6.1.52). Catalysed by phosphoserine aminotransferase: serC (Cfast33896_08030).
* 3-Amino-2-oxopropyl phosphate => Pyridoxine phosphate. 3-Amino-2-oxopropyl phosphate + 1-Deoxy-D-xylulose 5-phosphate <=> Pyridoxine phosphate + Orthophosphate + 2 H2O (R05838, EC 2.6.99.2). Catalysed by pyridoxine 5-phosphate synthase: Cfast33896_21570.
* Thiamin monophosphate => Thiamine. Thiamin monophosphate + H2O <=> Thiamine + Orthophosphate (R02135, EC 3.1.3.1). Catalysed by alkaline phosphatase: Cfast33896_11210.
* Thiamine => Thiamin diphosphate. ATP + Thiamine <=> AMP + Thiamin diphosphate (R00619, EC 2.7.6.2). Catalysed by thiamine pyrophosphokinase: Cfast33896_16260.
* 3-Aminopropanal => beta-Alanine. 3-Aminopropanal + NAD+ + H2O <=> beta-Alanine + NADH + H+ (R00904, EC 1.2.1.3). Catalysed by aldehyde dehydrogenase (NAD+): Cfast33896_26130.
* 8-Amino-7-(carboxyamino)nonanoate => Dethiobiotin. 8-Amino-7-(carboxyamino)nonanoate + ATP <=> Dethiobiotin + ADP + Orthophosphate (R12934, EC 6.3.3.3). Catalysed by dethiobiotin synthetase: bioD.
* Chorismate => 4-Amino-4-deoxychorismate. Chorismate + L-Glutamine <=> 4-Amino-4-deoxychorismate + L-Glutamate (R01716, EC 2.6.1.85). Catalysed by para-aminobenzoate synthetase component I: Cfast33896_20550.
* 4-Amino-4-deoxychorismate => 4-Aminobenzoate. 4-Amino-4-deoxychorismate <=> 4-Aminobenzoate + Pyruvate (R05553, EC 4.1.3.38). Catalysed by 4-amino-4-deoxychorismate lyase: Cfast33896_20540.
* Phylloquinone => Phylloquinol. Phylloquinone + NADH + H+ <=> Phylloquinol + NAD+ (R03816, EC 1.6.5.2). Catalysed by NAD(P)H dehydrogenase (quinone): Cfast33896_00510.
* GTP => 7,8-Dihydroneopterin 3'-triphosphate. GTP + H2O <=> 7,8-Dihydroneopterin 3'-triphosphate + Formate (R00424, EC 3.5.4.16). Catalysed by GTP cyclohydrolase IA: folE.
* 7,8-Dihydroneopterin 3'-triphosphate => 6-Pyruvoyltetrahydropterin. 7,8-Dihydroneopterin 3'-triphosphate <=> 6-Pyruvoyltetrahydropterin + Triphosphate (R04286, EC 4.2.3.12). Catalysed by 6-pyruvoyltetrahydropterin/6-carboxytetrahydropterin synthase: Cfast33896_04160.
* 4-Methyl-5-(2-phosphooxyethyl)thiazole + 4-Amino-5-hydroxymethyl-2-methylpyrimidine diphosphate => Thiamin monophosphate. 4-Amino-5-hydroxymethyl-2-methylpyrimidine diphosphate + 4-Methyl-5-(2-phosphooxyethyl)thiazole <=> Diphosphate + Thiamin monophosphate (R03223, EC 2.5.1.3). Catalysed by thiamine-phosphate pyrophosphorylase: Cfast33896_08120, Cfast33896_08130.
* Menaquinone => Menaquinol. Menaquinone + H+ + NADH <=> Menaquinol + NAD+ (R02964, EC 1.6.5.2). Catalysed by NAD(P)H dehydrogenase (quinone): Cfast33896_00510.
* NAD+ => NADP+. ATP + NAD+ <=> ADP + NADP+ (R00104, EC 2.7.1.23). Catalysed by NAD+ kinase: Cfast33896_21560.
* Dihydrofolate <=> Folate. Dihydrofolate + NAD+ <=> Folate + NADH + H+ (R02235, EC 1.5.1.3). Catalysed by dihydrofolate reductase: Cfast33896_23560.
* Folate => Tetrahydrofolate. Tetrahydrofolate + 2 NAD+ <=> Folate + 2 NADH + 2 H+ (R00937, EC 1.5.1.3). Catalysed by dihydrofolate reductase: Cfast33896_23560.
* Tetrahydrofolate <=> THF-L-glutamate. ATP + Tetrahydrofolate + L-Glutamate <=> ADP + Orthophosphate + THF-L-glutamate (R00942, EC 6.3.2.17). Catalysed by dihydrofolate synthase / folylpolyglutamate synthase: Cfast33896_07330.
* Folate => Tetrahydrofolate. Tetrahydrofolate + 2 NADP+ <=> Folate + 2 NADPH + 2 H+ (R00940, EC 1.5.1.3). Catalysed by dihydrofolate reductase: Cfast33896_23560.
* Dihydrofolate <=> Folate. Dihydrofolate + NADP+ <=> Folate + NADPH + H+ (R02236, EC 1.5.1.3). Catalysed by dihydrofolate reductase: Cfast33896_23560.
* UDP-glucuronate <=> UDP-D-galacturonate (R01385, EC 5.1.3.6). Catalysed by UDP-glucuronate 4-epimerase: Cfast33896_03000.
* 4-Amino-5-hydroxymethyl-2-methylpyrimidine => 4-Amino-2-methyl-5-(phosphooxymethyl)pyrimidine. ATP + 4-Amino-5-hydroxymethyl-2-methylpyrimidine <=> ADP + 4-Amino-2-methyl-5-(phosphooxymethyl)pyrimidine (R03471, EC 2.7.1.49). Catalysed by hydroxymethylpyrimidine/phosphomethylpyrimidine kinase: thiD.
* L-Methionine => S-Adenosyl-L-methionine. Orthophosphate + Diphosphate + S-Adenosyl-L-methionine <=> ATP + L-Methionine + H2O (R00177, EC 2.5.1.6). Catalysed by S-adenosylmethionine synthetase: metK (Cfast33896_17300).
* Cob(I)alamin => Cobamide coenzyme. ATP + Cob(I)alamin <=> Triphosphate + Cobamide coenzyme (R01492, EC 2.5.1.17). Catalysed by cob(I)alamin adenosyltransferase: Cfast33896_16400.
* 7,8-Dihydrobiopterin => Tetrahydrobiopterin. Tetrahydrobiopterin + NADP+ <=> 7,8-Dihydrobiopterin + NADPH + H+ (R11765, EC 1.5.1.3). Catalysed by dihydrofolate reductase: Cfast33896_23560.
* THF-polyglutamate <=> THF-polyglutamate. ATP + THF-polyglutamate(n) + L-Glutamate <=> ADP + Orthophosphate + THF-polyglutamate(n+1) (R04241, EC 6.3.2.17). Catalysed by dihydrofolate synthase / folylpolyglutamate synthase: Cfast33896_07330.

Modules complete in this genome:
* Tetrahydrofolate biosynthesis, GTP => THF (M00126)
* De novo pyrimidine biosynthesis, glutamine (+ PRPP) => UMP (M00051)
* NAD biosynthesis, aspartate => quinolinate => NAD (M00115)
* Coenzyme A biosynthesis, pantothenate => CoA (M00120)
* Biotin biosynthesis, pimeloyl-ACP/CoA => biotin (M00123)
